Beta oxidation of di-unsaturated fatty acids (n-6) (mitochondrial) in Homo sapiens
Subsystem of model_modified (SysBioChalmers/EnzymeConstrained_humanModels), a genome-scale metabolic model of Homo sapiens. It holds 19 reactions and 15 genes.

1. HMR_3275, EC 1.3.8.7, 1.3.8.8, 1.3.8.9, 1.3.99.-
   FAD + linoleoyl-CoA → FADH2 + trans,cis,cis-2,9,12-octadecatrienoyl-CoA  (mitochondria)
   Genes: ACADVL or ACADM or ACAD9
   Evidence: PMID 8973539, 10407780, 11356167

2. HMR_3277, EC 4.2.1.17
   H2O + trans,cis,cis-2,9,12-octadecatrienoyl-CoA → (3S)-3-hydroxylinoleoyl-CoA  (mitochondria)
   Genes: HADHA and EHHADH and ECHS1
   Evidence: PMID 9920399, 10407780, 7923814, 9568246

3. HMR_3278, EC 1.1.1.35, 1.1.1.211
   (3S)-3-hydroxylinoleoyl-CoA + NAD+ → 3-oxolinoleoyl-CoA + H+ + NADH  (mitochondria)
   Genes: HSD17B10 and HADHA and HADH
   Evidence: PMID 7846063

4. HMR_3279, EC 2.3.1.16, 1.1.1.211
   3-oxolinoleoyl-CoA + CoA → acetyl-CoA + cis,cis-palmito-7,10-dienoyl-CoA  (mitochondria)
   Genes: HADHA and HADHB and ACAA2
   Evidence: PMID 10407780, 9920399, 7923814, 9568246

5. HMR_3280, EC 1.3.8.7, 1.3.8.8, 1.3.8.9, 1.3.99.-
   cis,cis-palmito-7,10-dienoyl-CoA + FAD → FADH2 + trans,cis,cis-2,7,10-hexadecatrienoyl-CoA  (mitochondria)
   Genes: ACADVL or ACADM or ACAD9
   Evidence: PMID 8973539, 10407780, 11356167

6. HMR_3281, EC 4.2.1.17
   H2O + trans,cis,cis-2,7,10-hexadecatrienoyl-CoA → (3S)-3-hydroxy-cis,cis-palmito-7,10-dienoyl-CoA  (mitochondria)
   Genes: HADHA and EHHADH and ECHS1
   Evidence: PMID 9920399, 9568246, 7923814, 10407780, 7775433

7. HMR_3282, EC 1.1.1.35, 1.1.1.211
   (3S)-3-hydroxy-cis,cis-palmito-7,10-dienoyl-CoA + NAD+ → 3-oxo-cis,cis-7,10-hexadecadienoyl-CoA + H+ + NADH  (mitochondria)
   Genes: HSD17B10 and HADHA and HADH
   Evidence: PMID 10407780, 7775433

8. HMR_3283, EC 2.3.1.16, 1.1.1.211
   3-oxo-cis,cis-7,10-hexadecadienoyl-CoA + CoA → acetyl-CoA + cis,cis-myristo-5,8-dienoyl-CoA  (mitochondria)
   Genes: HADHA and HADHB and ACAA2
   Evidence: PMID 10407780, 9568246, 7923814, 9920399, 7775433

9. HMR_3284, EC 1.3.8.7, 1.3.8.8, 1.3.8.9, 1.3.99.-
   cis,cis-myristo-5,8-dienoyl-CoA + FAD → FADH2 + trans-2-cis,cis-5,8-tetradecatrienoyl-CoA  (mitochondria)
   Genes: ACADVL or ACADM or ACAD9
   Evidence: PMID 8973539, 10407780, 11356167

10. HMR_3285, EC 4.2.1.17
   H2O + trans-2-cis,cis-5,8-tetradecatrienoyl-CoA → 3(S)-hydroxy-(5Z,8Z)-tetradecadienoyl-CoA  (mitochondria)
   Genes: HADHA and EHHADH and ECHS1

11. HMR_3286, EC 1.1.1.35, 1.1.1.211
   3(S)-hydroxy-(5Z,8Z)-tetradecadienoyl-CoA + NAD+ → 3-oxo-cis,cis-5,8-tetradecadienoyl-CoA + H+ + NADH  (mitochondria)
   Genes: HSD17B10 and HADHA and HADH

12. HMR_3287, EC 2.3.1.16, 1.1.1.211
   3-oxo-cis,cis-5,8-tetradecadienoyl-CoA + CoA → acetyl-CoA + cis,cis-3,6-dodecadienoyl-CoA  (mitochondria)
   Genes: HADHA and HADHB and ACAA2

13. HMR_3288, EC 5.3.3.8, 5.3.3.-
   cis,cis-3,6-dodecadienoyl-CoA + FAD → FADH2 + trans,cis-lauro-2,6-dienoyl-CoA  (mitochondria)
   Genes: ECH1 or ECI1 or ECI2
   Evidence: PMID 10407780

14. HMR_3290, EC 4.2.1.17
   H2O + trans,cis-lauro-2,6-dienoyl-CoA → (3S)-3-hydroxydodec-cis-6-enoyl-CoA  (mitochondria)
   Genes: HADHA and EHHADH and ECHS1
   Evidence: PMID 9920399, 10407780, 7923814, 9568246

15. HMR_3292, EC 1.1.1.35, 1.1.1.211
   (3S)-3-hydroxydodec-cis-6-enoyl-CoA + NAD+ → 3-oxolaur-6-cis-enoyl-CoA + H+ + NADH  (mitochondria)
   Genes: HSD17B10 and HADHA and HADH

16. HMR_3293, EC 2.3.1.16, 1.1.1.211
   3-oxolaur-6-cis-enoyl-CoA + CoA → 4-cis-decenoyl-CoA + acetyl-CoA  (mitochondria)
   Genes: HADHA and HADHB and ACAA2
   Evidence: PMID 7923814, 9920399, 10407780, 9568246

17. HMR_3294, EC 1.3.8.7, 1.3.8.8, 1.3.8.9, 1.3.99.-
   4-cis-decenoyl-CoA + FAD → 2-trans-4-cis-decadienoyl-CoA + FADH2  (mitochondria)
   Genes: ACADVL or ACADM or ACAD9
   Evidence: PMID 8973539, 10407780, 11356167

18. 2, 4-Dienoyl Coenzyme A Reductase (NADPH), EC 1.3.1.34
   2-trans-4-cis-decadienoyl-CoA + NAD+ → H+ + NADH + trans-3-decenoyl-CoA  (mitochondria)
   Genes: DECR1 or DECR2
   Evidence: PMID 7775433, 11356164

19. HMR_3298, EC 5.3.3.8
   (2E)-decenoyl-CoA ⇌ trans-3-decenoyl-CoA  (mitochondria)
   Genes: ECI1 or ECI2
   Evidence: PMID 11356164, 7775433